One subsystem of AGORA2 Streptococcus agalactiae GB00663, a genome-scale metabolic model of Streptococcus agalactiae GB00663, version 2.01: 26 reactions and 22 genes.

reaction | equation | compartment | EC | gene rule | PMID
alcophosphamide:NAD+ oxidoreductase | Aldophosphamide + H+ + NADH <-> Alcophosphamide + NAD+ | cytosol | - | SAG0338_RS119615 or SAG0338_RS117135 or QOR44_RS07990 [WP_001200719.1] or SAG0338_RS119610 | -
2-carboxybenzaldehyde dehydrogenase | H2O + NAD+ + o-Formylbenzoic acid <-> 2 H+ + NADH + Phthalate | cytosol | - | SAG0338_RS120135 or WP_000542446.1 | -
cis-3-Chloro-2-propene-1-ol:NAD+ oxidoreductase | cis-3-Chloro-2-propene-1-ol + NAD+ <-> cis-3-Chloroallyl aldehyde + H+ + NADH | cytosol | - | SAG0338_RS119615 or SAG0338_RS117135 or QOR44_RS07990 [WP_001200719.1] or SAG0338_RS119610 | -
Cyromazine hydrolase | Cyclopropylmelamine + H2O + H+ <-> N-Cyclopropylammeline + Ammonium | cytosol | - | SAG0338_RS116280 | -
N-Cyclopropylammeline Hydrolase | N-Cyclopropylammeline + H2O + H+ <-> N-Cyclopropylammelide + Ammonium | cytosol | - | SAG0338_RS116280 | -
N-Cyclopropylammelide Hydrolase | N-Cyclopropylammelide + H2O + H+ <-> Cyanuric acid + Cyclopropylamine | cytosol | - | SAG0338_RS116280 | -
Dichloromethane chloride-lyase (chloride-hydrolysing) | Dichloromethane + H2O <-> 2 Hydrochloric Acid + formaldehyde | cytosol | - | SAG0338_RS115555 or WP_000149079.1 | -
formaldehyde:NAD+ oxidoreductase (mycothiol-formylating) | formaldehyde + Mycothiol + NAD+ <-> H+ + NADH + S-Formylmycothiol | cytosol | - | SAG0338_RS120135 or WP_000542446.1 | -
5-deoxy-5-fluorocytidine aminohydrolase | 5-Deoxy-5-fluorocytidine + H2O + H+ <-> 5-Deoxy-5-fluorouridine + Ammonium | cytosol | - | SAG0338_RS114970 | -
N-Formimino-L-aspartate hydroxylase | N-Formimino-L-aspartate <-> H2O + Imidazolone acetate | cytosol | - | SAG0338_RS115865 | -
5-fluorouridine monophosphate:diphosphate phospho-alpha-D-ribosyl-transferase | 5-Fluorouracil + H+ + 5-Phospho-alpha-D-ribose 1-diphosphate <-> 5-Fluorouridine monophosphate + Diphosphate | cytosol | - | SAG0338_RS119750 or WP_000220685.1 | -
2-Hydroxy-cyclohexan-1-one amidohydrolase | epsilon-Caprolactam + H2O <-> 6-Aminohexanoate | cytosol | - | SAG0338_RS115865 | -
Trichloroethanol:NAD+ Oxidoreductase | Chloral Hydrate + H+ + NADH -> Trichloroethanol + H2O + NAD+ | cytosol | 1.1.1.1 | QOR44_RS07990 [WP_001200719.1] or SAG0338_RS119615 or SAG0338_RS117135 or SAG0338_RS119610 | -
4-Hydroxymethylsalicylaldehyde: NAD+ Oxidoreductase | 2-Hydroxy-4-hydroxymethyl-benzaldehyde + H2O + NAD+ <-> 4-Hydroxymethylsalicylate + 2 H+ + NADH | cytosol | - | WP_000542446.1 or SAG0338_RS120135 | -
1-Hydroxy-2-naphthaldehyde: NAD+ Oxidoreductase | 1-Hydroxy-2-naphthaldehyde + H2O + NAD+ <-> 1-Hydroxy-2-naphthoate + 2 H+ + NADH | cytosol | - | SAG0338_RS120135 or WP_000542446.1 | -
4-hydroxy-5-phenyltetrahydro-1,3-oxazin-2-one:NAD+ oxidoreductase | 4-Hydroxy-5-phenyltetrahydro-1,3-oxazin-2-one + NAD+ <-> 5-Phenyl-1,3-oxazinane-2,4-dione + H+ + NADH | cytosol | - | QOR44_RS07990 [WP_001200719.1] or SAG0338_RS119615 or SAG0338_RS117135 or SAG0338_RS119610 | -
ATP:5-methyldeoxycytidine-5-phosphate phosphotransferase | ATP + Deoxy-5-methylcytidylate <-> 5-Methyldeoxycytidine diphosphate + ADP | cytosol | - | pyrH [WP_000433491.1] | -
3-Methylsalicylaldehyde: NAD+ Oxidoreductase | H2O + 2-Hydroxy-3-methylbenzaldehyde + NAD+ <-> 3-Methylsalicylate + 2 H+ + NADH | cytosol | - | SAG0338_RS120135 or WP_000542446.1 | -
1-Naphthaldehyde: NAD+ Oxidoreductase | 1-Naphthaldehyde + H2O + NAD+ <-> alpha-Naphthoic acid + 2 H+ + NADH | cytosol | - | WP_000542446.1 or SAG0338_RS120135 | -
2-Naphthaldehyde: NAD+ Oxidoreductase | 2-Naphthaldehyde + H2O + NAD+ <-> beta-Naphthoic acid + 2 H+ + NADH | cytosol | - | SAG0338_RS120135 or WP_000542446.1 | -
2-phenyl-1,3-propanediol monocarbamate:NAD+ oxidoreductase | 2-Phenyl-1,3-propanediol monocarbamate + NAD+ <-> 3-Carbamoyl-2-phenylpropionaldehyde + H+ + NADH | cytosol | - | SAG0338_RS119615 or SAG0338_RS117135 or QOR44_RS07990 [WP_001200719.1] or SAG0338_RS119610 | -
ATP:streptomycin 6-phosphotransferase | ATP + Streptomycin <-> ADP + Streptomycin 6-phosphate | cytosol | - | WP_000909526.1 or SAG0338_RS117295 | -
Triacetolactone lactonohydrolase | H2O + Triacetate lactone <-> Triacetate | cytosol | - | SAG0338_RS119675 | -
trans-3-Chloro-2-propene-1-ol:NAD+ oxidoreductase | NAD+ + trans-3-Chloro-2-propene-1-ol <-> H+ + NADH + trans-3-Chloroallyl aldehyde | cytosol | - | SAG0338_RS119615 or SAG0338_RS117135 or QOR44_RS07990 [WP_001200719.1] or SAG0338_RS119610 | -
6-thioinosine 5-monophosphate:NAD+ oxidoreductase | 6-Thioinosine 5-monophosphate + H2O + NAD+ <-> 6-Thioxanthine 5-monophosphate + H+ + NADH | cytosol | - | guaB [WP_000073440.1] | -
ATP:viomycin O-phosphotransferase | ATP + Viomycin <-> ADP + H+ + O-Phosphoviomycin | cytosol | - | WP_000177413.1 or WP_000833757.1 or WP_000744293.1 or SAG0338_RS112170 | -

Subsystem: Xenobiotics metabolism